# Phosphonate and phosphinate metabolism - Klebsiella pneumoniae subsp. pneumoniae 1084 (serotype K1)
KEGG pathway kpp00440
Organism: Klebsiella pneumoniae subsp. pneumoniae 1084 (serotype K1) (Prokaryotes > Bacteria > Enterobacteria > Klebsiella)
Genes are placed on KEGG's reference pathway by orthology. The organism may not use every step.
Class: Metabolism > Metabolism of other amino acids

## Reactions
Phosphonoacetaldehyde => Acetaldehyde. Phosphonoacetaldehyde + H2O <=> Acetaldehyde + Orthophosphate (R00747, EC 3.11.1.1). Catalysed by phosphonoacetaldehyde hydrolase: A79E_0043.
Methylphosphonate => alpha-D-Ribose 1-methylphosphonate 5-triphosphate. ATP + Methylphosphonate <=> alpha-D-Ribose 1-methylphosphonate 5-triphosphate + Adenine (R10185, EC 2.7.8.37). Catalysed by alpha-D-ribose 1-methylphosphonate 5-triphosphate synthase subunit PhnL: A79E_4695; alpha-D-ribose 1-methylphosphonate 5-triphosphate synthase subunit PhnI: A79E_4692; alpha-D-ribose 1-methylphosphonate 5-triphosphate synthase subunit PhnH: A79E_4691; alpha-D-ribose 1-methylphosphonate 5-triphosphate synthase subunit PhnG: A79E_4690.
alpha-D-Ribose 1-methylphosphonate 5-triphosphate => alpha-D-Ribose 1-methylphosphonate 5-phosphate. alpha-D-Ribose 1-methylphosphonate 5-triphosphate + H2O <=> alpha-D-Ribose 1-methylphosphonate 5-phosphate + Diphosphate (R10186, EC 3.6.1.63). Catalysed by alpha-D-ribose 1-methylphosphonate 5-triphosphate diphosphatase: A79E_4696.
alpha-D-Ribose 1-methylphosphonate 5-phosphate => Methane + alpha-D-Ribose 1,2-cyclic phosphate 5-phosphate. alpha-D-Ribose 1-methylphosphonate 5-phosphate + S-Adenosyl-L-methionine + Reduced acceptor <=> alpha-D-Ribose 1,2-cyclic phosphate 5-phosphate + Methane + L-Methionine + 5'-Deoxyadenosine + Acceptor (R10204, EC 4.7.1.1). Catalysed by alpha-D-ribose 1-methylphosphonate 5-phosphate C-P lyase: A79E_4693.
alpha-D-Ribose 1,2-cyclic phosphate 5-phosphate => D-Ribose 1,5-bisphosphate. alpha-D-Ribose 1,2-cyclic phosphate 5-phosphate + H2O <=> D-Ribose 1,5-bisphosphate (R10205, EC 3.1.4.55). Catalysed by phosphoribosyl 1,2-cyclic phosphate phosphodiesterase: A79E_4698.
2-Aminoethylphosphonate => Phosphonoacetaldehyde. 2-Aminoethylphosphonate + Pyruvate <=> Phosphonoacetaldehyde + L-Alanine (R04152, EC 2.6.1.37). Catalysed by 2-aminoethylphosphonate-pyruvate transaminase: A79E_0044.
